AOryzifermentans (Anna-cell/mimeco): 5'-deoxyadenosine degradation I
Organism: an organism or community that the file does not name
5 reactions and 2 genes.

- Phosphate + 5-Methylthioadenosine <=> Adenine + methylthioribose-1-phosphate in the cytosol. S-methyl-5'-thioadenosine:phosphate S-methyl-5-thio-alpha-D-ribosyl-transferase (EC 2.4.2.28), encoded by WP_063353770.1. KEGG R01402; MetaNetX MNXR101745.
- methylthioribose-1-phosphate <=> methylthioribulose-1-phosphate in the cytosol. 5-Methylthio-5-deoxy-D-ribose-1-phosphate ketol-isomerase (EC 5.3.1.23), encoded by WP_089179551.1. KEGG R04420; MetaNetX MNXR101759.
- Phosphate + 5'-Deoxyadenosine => Adenine + 5-Deoxyribose-1-phosphate in the cytosol. 5-deoxyadenosine phosphorylase (EC 2.4.2.28), encoded by WP_063353770.1.
- 5-Deoxyribose-1-phosphate <=> 5-deoxy-D-ribulose-1-phosphate-c0 in the cytosol. S-methyl-5-thioribose-1-phosphate isomerase (EC 5.3.1.23), encoded by WP_089179551.1.
- 5-deoxy-D-ribulose-1-phosphate-c0 <=> Acetaldehyde + Glycerone-phosphate in the cytosol. 5-deoxyribulose-1-phosphate aldolase (EC 4.1.2.62), no gene assigned.

Genes: WP_063353770.1, WP_089179551.1